Nitrogen metabolism in Chlamydomonas reinhardtii
Subsystem of iCre1355_auto (FarukEfe/McMasterU-iGEM-2025-Modelling), a genome-scale metabolic model of Chlamydomonas reinhardtii. It holds 22 reactions and 32 genes.

1. asparagine synthase (glutamine-hydrolysing)
   ATP + L-Aspartate + L-Glutamine + H2O => AMP + Diphosphate + L-Asparagine + L-Glutamate + H+  (cytosol)
   Genes: Cre01.g004300.t1.2 or Cre07.g321050.t1.1

2. asparaginase, EC 3.5.1.1, 3.5.1.38, 3.5.5.4
   L-Asparagine + H2O + H+ => L-Aspartate + Ammonium  (glyoxysome)
   Genes: Cre13.g576150.t1.1 or Cre08.g385400.t1.2 or Cre08.g385400.t2.1

3. glutamate---ammonia ligase, mitochondria, EC 6.3.1.2
   ATP + L-Glutamate + Ammonium => ADP + Phosphate + L-Glutamine + H+  (mitochondria)

4. acetamidase
   acetamide + H2O => Acetate + Ammonium + H+  (cytosol)
   Genes: Cre02.g103350.t1.1 or Cre11.g467630.t1.1 or Cre11.g467630.t2.1 or Cre11.g467630.t3.1

5. carbamoyl-phosphate synthase (ammonia), EC 6.3.4.16
   2 ATP + Ammonium + CO2 + H2O => 2 ADP + Phosphate + Carbamoyl phosphate + 3 H+  (chloroplast)
   Genes: Cre08.g358580.t1.1

6. formamidase, EC 3.5.1.49
   Formamide + H2O => Formate + Ammonium + H+  (cytosol)
   Genes: Cre16.g691750.t1.2

7. glycine synthase
   5,10-Methylenetetrahydrofolate + Ammonium + CO2 + NADH => Glycine + 5,6,7,8-Tetrahydrofolate + NAD+  (mitochondria)
   Genes: Cre10.g459000.t1.1 and (Cre12.g552850.t1.1 or Cre03.g193750.t1.1)

8. nitrite reductase (NO-forming)
   Nitrite + Ferrocytochrome c + 2 H+ => Nitric oxide + H2O + Ferricytochrome c  (chloroplast)
   Genes: Cre08.g360550.t1.1 and (Cre16.g651050.t1.2 or Cre16.g670950.t1.2)

9. Ammonia:ferredoxin oxidoreductase, EC 1.7.7.1
   Nitrite + 6 Reduced ferredoxin => Ammonium + 2 H2O + 6 Oxidized ferredoxin + 4 H+  (chloroplast)
   Genes: Cre09.g410750.t1.2 and (Cre16.g658400.t1.2 or Cre17.g700950.t1.2 or Cre03.g183850.t1.2 or Cre06.g306350.t1.2 or Cre07.g334800.t1.2 or Cre07.g334800.t2.1)

10. nitric oxide, NADH2:oxygen oxidoreductase, EC 1.14.12.17
   2 Nitric oxide + 2 O2 + NADH => 2 Nitrate + NAD+ + H+  (cytosol)
   Genes: Cre01.g000350.t1.1

11. nitrate reductase (NADH), EC 1.7.1.1, 1.7.1.2
   Nitrate + NADH + H+ => Nitrite + NAD+ + H2O  (cytosol)
   Genes: Cre09.g410950.t1.2

12. nitric oxide, NADPH2:oxygen oxidoreductase, EC 1.14.12.17
   2 Nitric oxide + 2 O2 + NADPH => 2 Nitrate + NADP+ + H+  (cytosol)
   Genes: Cre01.g000350.t1.1

13. urea carboxylase, mitochondria, EC 6.3.4.6
   ATP + Urea + Bicarbonate => ADP + Phosphate + Allophanate + 2 H+  (mitochondria)
   Genes: Cre08.g360050.t1.1 or Cre08.g360050.t2.1

14. histidase
   L-Histidine => Urocanate + Ammonium  (cytosol)

15. urocanase, EC 4.2.1.49
   Urocanate + H2O => 4-Imidazolone-5-propanoate + H+  (cytosol)

16. 4-oxoglutaramate generation (non-enzymatic)
   4-Imidazolone-5-propanoate + 2 NAD+ + 3 H2O + H+ => 4-oxoglutaramate + Formate + Ammonium + 2 NADH  (cytosol)

17. Hydrolysis (non-enzymatic)
   4-oxoglutaramate + H2O => 2-Oxoglutarate + Ammonium  (cytosol)

18. glutamate---ammonia ligase, chloroplast, EC 6.3.1.2
   ATP + L-Glutamate + Ammonium => ADP + Phosphate + L-Glutamine + H+  (chloroplast)
   Genes: Cre12.g530600.t1.1 or Cre12.g530650.t1.1 or Cre12.g530650.t2.1

19. glutamate synthase (NADH), EC 1.4.1.14
   L-Glutamine + 2-Oxoglutarate + NADH + H+ => 2 L-Glutamate + NAD+  (chloroplast)
   Genes: Cre13.g592200.t1.2

20. glutamate dehydrogenase, EC 1.4.1.2, 1.4.1.3, 1.4.1.4
   L-Glutamate + NAD+ + H2O => 2-Oxoglutarate + Ammonium + NADH + H+  (chloroplast)

21. glutamate synthase (NADPH), EC 1.4.1.13
   L-Glutamine + 2-Oxoglutarate + NADPH + H+ => 2 L-Glutamate + NADP+  (chloroplast)
   Genes: Cre13.g592200.t1.2

22. glutamate dehydrogenase [NAD(P)+], EC 1.4.1.13, 1.4.1.3, 1.4.1.4
   L-Glutamate + NADP+ + H2O => 2-Oxoglutarate + Ammonium + NADPH + H+  (chloroplast)